One subsystem of Path2Models BMID000000140935, a genome-scale metabolic model of Oceanobacillus iheyensis (strain DSM 14371 / JCM 11309 / KCTC 3954 / HTE831): 1 reaction.
The model assigns no subsystems; reactions are grouped by the KEGG pathway of their KEGG reaction, so a group may be only a fragment of its pathway. Arrows are two-way because the pipeline did not curate directions.

reaction | equation | compartment | EC | gene rule | PMID
2-trans,6-trans-farnesol:NADP+ 1-oxidoreductase | H(+) + (2E,6E)-farnesal + NADPH ⇌ (2E,6E)-farnesol + NADP(+) | intracellular | 1.1.1.216 | - | -

Subsystem: Insect hormone biosynthesis